A KEGG organism pathway
Organism: Synechococcus sp. CC9605 (Prokaryotes > Bacteria > Cyanobacteriota > Synechococcus)
Projected from a reference pathway through KEGG orthologs, so not all of it need apply to this organism.

Reaction sequence 1 (genes listed for only part of it):
Step 1: GTP => 2,5-Diamino-6-(5-phospho-D-ribosylamino)pyrimidin-4(3H)-one. GTP + 4 H2O <=> Formate + 2,5-Diamino-6-(5-phospho-D-ribosylamino)pyrimidin-4(3H)-one + 2 Orthophosphate (R00425, EC 3.5.4.25). Catalysed by 3,4-dihydroxy 2-butanone 4-phosphate synthase / GTP cyclohydrolase II: Syncc9605_1390.
Step 2: 2,5-Diamino-6-(5-phospho-D-ribosylamino)pyrimidin-4(3H)-one => 5-Amino-6-(5'-phosphoribosylamino)uracil. 2,5-Diamino-6-(5-phospho-D-ribosylamino)pyrimidin-4(3H)-one + H2O <=> 5-Amino-6-(5'-phosphoribosylamino)uracil + Ammonia (R03459, EC 3.5.4.26). Catalysed by diaminohydroxyphosphoribosylaminopyrimidine deaminase / 5-amino-6-(5-phosphoribosylamino)uracil reductase: Syncc9605_0922.
Step 3: 5-Amino-6-(5'-phosphoribosylamino)uracil => 5-Amino-6-(5'-phospho-D-ribitylamino)uracil. 5-Amino-6-(5'-phospho-D-ribitylamino)uracil + NADP+ <=> 5-Amino-6-(5'-phosphoribosylamino)uracil + NADPH + H+ (R03458, EC 1.1.1.193). Catalysed by diaminohydroxyphosphoribosylaminopyrimidine deaminase / 5-amino-6-(5-phosphoribosylamino)uracil reductase: Syncc9605_0922.
Step 4: 5-Amino-6-(5'-phospho-D-ribitylamino)uracil => 5-Amino-6-(1-D-ribitylamino)uracil. Reaction R07280. No gene is listed for this step.
Step 5: New starting compound: D-Ribulose 5-phosphate => L-3,4-Dihydroxybutan-2-one 4-phosphate. D-Ribulose 5-phosphate <=> L-3,4-Dihydroxybutan-2-one 4-phosphate + Formate (R07281, EC 4.1.99.12). Catalysed by 3,4-dihydroxy 2-butanone 4-phosphate synthase / GTP cyclohydrolase II: Syncc9605_1390.
Step 6: 5-Amino-6-(1-D-ribitylamino)uracil + L-3,4-Dihydroxybutan-2-one 4-phosphate => 6,7-Dimethyl-8-(D-ribityl)lumazine. 5-Amino-6-(1-D-ribitylamino)uracil + L-3,4-Dihydroxybutan-2-one 4-phosphate <=> 6,7-Dimethyl-8-(D-ribityl)lumazine + 2 H2O + Orthophosphate (R04457, EC 2.5.1.78). Catalysed by 6,7-dimethyl-8-ribityllumazine synthase: Syncc9605_0077.
Step 7: 6,7-Dimethyl-8-(D-ribityl)lumazine => Riboflavin. 2 6,7-Dimethyl-8-(D-ribityl)lumazine <=> Riboflavin + 5-Amino-6-(1-D-ribitylamino)uracil (R00066, EC 2.5.1.9). Catalysed by riboflavin synthase: Syncc9605_0604.
Step 8: Riboflavin => FMN. ATP + Riboflavin <=> ADP + FMN (R00549, EC 2.7.1.26). Catalysed by riboflavin kinase / FMN adenylyltransferase: Syncc9605_0897.
Step 9: FMN => FAD. ATP + FMN <=> Diphosphate + FAD (R00161, EC 2.7.7.2). Catalysed by riboflavin kinase / FMN adenylyltransferase: Syncc9605_0897.

Further reactions:
* Dimethylallyl phosphate + Reduced FMN => Prenylated FMNH2. Dimethylallyl phosphate + Reduced FMN <=> Prenylated FMNH2 + Orthophosphate (R11225, EC 2.5.1.129). Catalysed by flavin prenyltransferase: Syncc9605_1313.
* Dimethylallyl diphosphate => Dimethylallyl phosphate. Dimethylallyl diphosphate + H2O <=> Dimethylallyl phosphate + Orthophosphate (R12896, EC 3.6.1.-). Catalysed by ADP-ribose diphosphatase: Syncc9605_0212.

Name of this pathway: Riboflavin metabolism - Synechococcus sp. CC9605
KEGG pathway syd00740
Class: Metabolism > Metabolism of cofactors and vitamins
